Eggerthella_lenta_ATCC_25559 (turnbaughlab/2022_Elenta_metabolicReconstructions): beta-Alanine metabolism
Organism: Eggerthella lenta
5 reactions and 8 genes.

1. Aminobutyraldehyde Dehydrogenase, EC 1.2.1.-, 1.2.1.19, 1.2.1.3
   4-Aminobutanal + H2O + NAD+ → 4-Aminobutanoate + 2 H+ + NADH  (cytosol)
   Genes: (Eggerthella_lenta_ATCC25559.CDS.1935 or Eggerthella_lenta_ATCC25559.CDS.1935_CDS) or (Eggerthella_lenta_ATCC25559.CDS.1077 or Eggerthella_lenta_ATCC25559.CDS.1077_CDS)

2. 4-Aminobutyraldehyde:nad[c]+ oxidoreductase
   4-Aminobutanal + H2O + NADP+ ⇌ 4-Aminobutanoate + 2 H+ + NADPH  (cytosol)
   Genes: Eggerthella_lenta_ATCC25559.CDS.1935 or Eggerthella_lenta_ATCC25559.CDS.1935_CDS

3. Aspartate 1-Decarboxylase, EC 4.1.1.11, 4.1.1.15
   L-aspartate + H+ → beta-alanine + CO2  (cytosol)
   Genes: Eggerthella_lenta_ATCC25559.CDS.3322 or Eggerthella_lenta_ATCC25559.CDS.3322_CDS

4. beta-Alanyl-CoA cmmonia-lyase
   beta-Alanyl-CoA ⇌ H+ + Ammonium + acryloyl-CoA(4-)  (cytosol)
   Genes: Eggerthella_lenta_ATCC25559.CDS.1768_CDS or Eggerthella_lenta_ATCC25559.CDS.1768

5. Beta-Aminopropion Aldehyde:NAD+ Oxidoreductase
   beta-Aminopropion aldehyde + H2O + NAD+ → beta-alanine + 2 H+ + NADH  (cytosol)
   Genes: Eggerthella_lenta_ATCC25559.CDS.1935_CDS or Eggerthella_lenta_ATCC25559.CDS.1935

Genes: Eggerthella_lenta_ATCC25559.CDS.1935, Eggerthella_lenta_ATCC25559.CDS.1935_CDS, Eggerthella_lenta_ATCC25559.CDS.1077, Eggerthella_lenta_ATCC25559.CDS.1077_CDS, Eggerthella_lenta_ATCC25559.CDS.3322, Eggerthella_lenta_ATCC25559.CDS.3322_CDS, Eggerthella_lenta_ATCC25559.CDS.1768_CDS, Eggerthella_lenta_ATCC25559.CDS.1768